Alternate Carbon and Nitrogen source, Amines and Polyamines Metabolism in an organism or community that the file does not name
Subsystem of lane122s000720_shovill (franciscozorrilla/soil_auxo), a genome-scale metabolic model of an organism or community that the file does not name. It holds 7 reactions.
The model file names no subsystems; reactions are grouped by the subsystem or pathway that their identifiers have in BiGG, VMH, KEGG or MetaCyc, so a group may be only a fragment of its pathway.

- Choline sulfate + H2O => Choline + H+ + Sulfate in the cytosol. CHOLINE-SULFATASE-RXN (EC 3.1.6.6), no gene assigned. Rhea 20820, 20821; KEGG R01028; MetaNetX MNXR96704.
- L-Carnitine + NAD+ => 3 dehydrocarnitine + H+ + NADH in the cytosol. Carnitine 3 dehydrogenase, no gene assigned.
- 3 dehydrocarnitine + Succinyl-CoA => 3 dehydrocarnitine coenzyme A + Succinate in the cytosol. 3 oxoacid CoA transferase  Succinyl CoA dehydrocarnitine, no gene assigned.
- CoA + 3 dehydrocarnitine coenzyme A <=> Acetyl-CoA + Glycine betaine coenzyme A in the cytosol. Glycine betaine CoA C acetyltransferase, no gene assigned.
- Glycine betaine coenzyme A + H2O => CoA + Glycine betaine + H+ in the cytosol. Glycine betaine CoA thioesterase, no gene assigned.
- Glycine betaine + H2O + O2 => N,N-Dimethylglycine + Formaldehyde + Hydrogen peroxide in the cytosol. Glycine betaine demethylase, no gene assigned.
- N,N-Dimethylglycine + H2O + NAD+ <=> Formaldehyde + H+ + NADH + Sarcosine in the cytosol. Dimethylglycine dehydrogenase, no gene assigned.